One subsystem of Path2Models BMID000000141483, a genome-scale metabolic model of Streptococcus pyogenes serotype M12 (strain MGAS2096): 18 reactions and 28 genes.
The model assigns no subsystems; reactions are grouped by the KEGG pathway of their KEGG reaction, so a group may be only a fragment of its pathway. Arrows are two-way because the pipeline did not curate directions.

- 2 H(+) + succinate(2-) + NADPH <=> 4-oxobutanoate + H2O + NADP(+) in the intracellular. Succinate-semialdehyde:NADP+ oxidoreductase (EC 1.2.1.16, 1.2.1.79), encoded by MGAS2096_Spy0861 or MetaCyc_GH2N_917_MONOMER.
- H(+) + butanal + NADPH <=> butan-1-ol + NADP(+) in the intracellular. R03545 (EC 1.1.1.-), encoded by MetaCyc_GH2N_73_MONOMER.
- H(+) + NADH(2-) + butanal <=> butan-1-ol + NAD(+) in the intracellular. R03544 (EC 1.1.1.-), no gene assigned.
- (R)-3-hydroxybutanoate + NAD(+) <=> H(+) + NADH(2-) + acetoacetate in the intracellular. (R)-3-Hydroxybutanoate:NAD+ oxidoreductase (EC 1.1.1.30), encoded by MGAS2096_Spy1368 or MetaCyc_GH2N_1436_MONOMER.
- acetoacetate + acetyl-CoA(4-) <=> (3S)-3-hydroxy-3-methylglutaryl-CoA(5-) in the intracellular. (S)-3-hydroxy-3-methylglutaryl-CoA acetoacetate-lyase (acetyl-CoA-forming) (EC 4.1.3.4), no gene assigned.
- H(+) + CoA + (3S)-3-hydroxy-3-methylglutaryl-CoA(5-) <=> acetoacetyl-CoA(4-) + H2O + acetyl-CoA(4-) in the intracellular. acetyl-CoA:acetoacetyl-CoA C-acetyltransferase (thioester-hydrolysing, carboxymethyl-forming) (EC 2.3.3.10, 4.1.3.5), encoded by MGAS2096_Spy0759.
- CoA + acetoacetyl-CoA(4-) <=> 2 acetyl-CoA(4-) in the intracellular. Acetyl-CoA:acetyl-CoA C-acetyltransferase (EC 2.3.1.16, 2.3.1.9), encoded by MGAS2096_Spy0123 or MGAS2096_Spy0451 or MGAS2096_Spy1365.
- CoA + pyruvate <=> acetyl-CoA(4-) + formate in the intracellular. Acetyl-CoA:formate C-acetyltransferase (EC 1.97.1.4, 2.3.1.54), encoded by MGAS2096_Spy1594 or MGAS2096_Spy1777 or MGAS2096_Spy0824 or MGAS2096_Spy0825 or MGAS2096_Spy0826 or MGAS2096_Spy0828 or MetaCyc_GH2N_1663_MONOMER or MetaCyc_GH2N_1854_MONOMER.
- acetyl-CoA(4-) + butyrate <=> butanoyl-CoA + acetate in the intracellular. Butanoyl-CoA:acetate CoA-transferase (EC 2.8.3.8), encoded by MGAS2096_Spy0124 or MGAS2096_Spy0125 or MGAS2096_Spy1366 or MGAS2096_Spy1367 or MetaCyc_GH2N_171_MONOMER or MetaCyc_GH2N_172_MONOMER or MetaCyc_GH2N_1434_MONOMER or MetaCyc_GH2N_1435_MONOMER.
- H(+) + NADH(2-) + butanoyl-CoA <=> butanal + CoA + NAD(+) in the intracellular. butanal:NAD+ oxidoreductase (CoA-acylating) (EC 1.2.1.10, 1.2.1.57), encoded by MGAS2096_Spy0041.
- H(+) + butanoyl-CoA + NADPH <=> butanal + CoA + NADP(+) in the intracellular. butanal:NADP+ oxidoreductase (CoA-acylating) (EC 1.2.1.10, 1.2.1.57), encoded by MetaCyc_GH2N_73_MONOMER.
- 2 H(+) + NADH(2-) + succinate(2-) <=> 4-oxobutanoate + H2O + NAD(+) in the intracellular. Succinate-semialdehyde:NAD+ oxidoreductase (EC 1.2.1.16, 1.2.1.24), encoded by MGAS2096_Spy0861.
- H(+) + NADH(2-) + (R)-acetoin <=> (R,R)-butane-2,3-diol + NAD(+) in the intracellular. (R,R)-Butane-2,3-diol:NAD+ oxidoreductase (EC 1.1.1.4), encoded by MGAS2096_Spy0546.
- H(+) + NADH(2-) + butane-2,3-dione <=> (R)-acetoin + NAD(+) in the intracellular. (R)-Acetoin:NAD+ oxidoreductase (EC 1.1.1.303, 1.1.1.4, 1.1.1.5), encoded by MGAS2096_Spy0546.
- diphosphate(3-) + AMP + butanoyl-CoA <=> CoA + ATP + butyrate in the intracellular. Butanoate:CoA ligase (AMP-forming) (EC 6.2.1.2, 6.2.1.30), encoded by MGAS2096_Spy0124 or MGAS2096_Spy0125 or MGAS2096_Spy1366 or MGAS2096_Spy1367.
- H(+) + CO(2) + reduced ferredoxin + acetyl-CoA(4-) <=> CoA + oxidized ferredoxin + pyruvate in the intracellular. pyruvate:ferredoxin 2-oxidoreductase (CoA-acetylating) (EC 1.2.7.-, 1.2.7.1), encoded by MGAS2096_Spy0824 or MGAS2096_Spy0825 or MGAS2096_Spy0826 or MGAS2096_Spy0828 or MGAS2096_Spy1594 or MGAS2096_Spy1777.
- H2O + crotonoyl-CoA(4-) <=> (S)-3-hydroxybutanoyl-CoA(4-) in the intracellular. (S)-3-Hydroxybutanoyl-CoA hydro-lyase (EC 4.2.1.-, 4.2.1.116, 4.2.1.17, 4.2.1.55), no gene assigned.
- H2O + crotonoyl-CoA(4-) <=> (R)-3-hydroxybutanoyl-CoA(4-) in the intracellular. (3R)-3-Hydroxybutanoyl-CoA hydro-lyase (EC 1.1.1.36, 4.2.1.55), encoded by MetaCyc_GH2N_1593_MONOMER.

Subsystem: Butanoate metabolism